One subsystem of Escherichia coli (bioasp/precursor), a genome-scale metabolic model of Escherichia coli: 4 reactions.
The model file names no subsystems; reactions are grouped by the subsystem or pathway that their identifiers have in BiGG, VMH, KEGG or MetaCyc, so a group may be only a fragment of its pathway.

- N2-succinyl-L-arginine => N2-succinyl-L-ornithine in the NA. N-succinylarginine dihydrolase, no gene assigned.
- N2-succinyl-L-ornithine => N2-succinyl-L-glutamate 5-semialdehyde in the NA. succinylornithine transaminase, no gene assigned.
- N2-succinyl-L-glutamate 5-semialdehyde => N2-succinylglutamate in the NA. succinylglutamate-semialdehyde dehydrogenase, no gene assigned.
- N2-succinylglutamate => succinate + L-glutamate in the NA. succinylglutamate desuccinylase, no gene assigned.

Subsystem: L-arginine degradation II (AST pathway)